Metabolic pathways - Cutibacterium modestum (part 4 of 6)
KEGG pathway prl01100
Organism: Cutibacterium modestum (Prokaryotes > Bacteria > Actinomycetota > Cutibacterium)
Derived from the reference map by orthology, which does not show that the pathway is active here.

[Further reactions]
  Very-long-chain trans-2-enoyl-[acyl-carrier protein] => Very-long-chain acyl-[acyl-carrier protein]. Very-long-chain acyl-[acyl-carrier protein] + NAD+ <=> Very-long-chain trans-2-enoyl-[acyl-carrier protein] + NADH + H+ (R13265, EC 1.3.1.118). Catalysed by meromycolic acid enoyl-[acyl-carrier protein] reductase: BCB70_10760.
  Ultra-long-chain mono-unsaturated trans-2-enoyl-[acyl-carrier protein] <=> Ultra-long-chain mono-unsaturated acyl-[acyl-carrier protein]. Ultra-long-chain mono-unsaturated acyl-[acyl-carrier protein] + NAD+ <=> Ultra-long-chain mono-unsaturated trans-2-enoyl-[acyl-carrier protein] + NADH + H+ (R13269, EC 1.3.1.118). Catalysed by meromycolic acid enoyl-[acyl-carrier protein] reductase: BCB70_10760.
  Ultra-long-chain di-unsaturated trans-2-enoyl-[acyl-carrier protein] <=> Ultra-long-chain di-unsaturated acyl-[acyl-carrier protein]. Ultra-long-chain di-unsaturated acyl-[acyl-carrier protein] + NAD+ <=> Ultra-long-chain di-unsaturated trans-2-enoyl-[acyl-carrier protein] + NADH + H+ (R13273, EC 1.3.1.118). Catalysed by meromycolic acid enoyl-[acyl-carrier protein] reductase: BCB70_10760.
  Pyruvate <=> Phosphoenolpyruvate. ATP + Pyruvate + Orthophosphate <=> AMP + Phosphoenolpyruvate + Diphosphate (R00206, EC 2.7.9.1). Catalysed by pyruvate, orthophosphate dikinase: BCB70_08205.
  (2S)-Ethylmalonyl-CoA <=> (2R)-Ethylmalonyl-CoA (R09979, EC 5.1.99.1). Catalysed by methylmalonyl-CoA/ethylmalonyl-CoA epimerase: BCB70_02120.
  2-Oxoglutarate <=> L-Glutamate. L-Glutamate + NADP+ + H2O <=> 2-Oxoglutarate + Ammonia + NADPH + H+ (R00248, EC 1.4.1.13). Catalysed by glutamate synthase (NADPH) large chain: BCB70_02285; glutamate synthase (NADPH) small chain: gltD (BCB70_02290).
  D-Erythrose 4-phosphate + Glycerone phosphate <=> Sedoheptulose 1,7-bisphosphate. Sedoheptulose 1,7-bisphosphate <=> Glycerone phosphate + D-Erythrose 4-phosphate (R01829, EC 4.1.2.13). Catalysed by fructose-bisphosphate aldolase, class I: BCB70_08305; fructose-bisphosphate aldolase, class II: BCB70_08365.
  5'-Methylthioadenosine <=> 5-Methylthio-D-ribose. 5'-Methylthioadenosine + H2O <=> Adenine + 5-Methylthio-D-ribose (R01401, EC 3.2.2.9). Catalysed by adenosylhomocysteine nucleosidase: BCB70_02065.
  5'-Methylthioadenosine <=> S-Methyl-5-thio-D-ribose 1-phosphate. 5'-Methylthioadenosine + Orthophosphate <=> Adenine + S-Methyl-5-thio-D-ribose 1-phosphate (R01402, EC 2.4.2.28). Catalysed by purine-nucleoside/S-methyl-5'-thioadenosine phosphorylase / adenosine deaminase: BCB70_00405.
  Dolichyl phosphate D-mannose + [Protein]-L-serine <=> (Man)1 (Ser/Thr)1. Dolichyl phosphate D-mannose + [Protein]-L-serine <=> Dolichyl phosphate + G13027 (R07620, EC 2.4.1.109). Catalysed by dolichyl-phosphate-mannose-protein mannosyltransferase: BCB70_03800.
  Delta1-Piperideine-2-carboxylate <=> L-Pipecolate. L-Pipecolate + NADP+ <=> Delta1-Piperideine-2-carboxylate + NADPH + H+ (R02203, EC 1.5.1.21). Catalysed by delta1-piperideine-2-carboxylate reductase: BCB70_00850.
  L-2-Aminoadipate <=> 2-Oxoadipate. L-2-Aminoadipate + 2-Oxoglutarate <=> 2-Oxoadipate + L-Glutamate (R01939, EC 2.6.1.39). Catalysed by 2-aminoadipate transaminase: BCB70_06655.
  Hydroxypyruvate <=> D-Glycerate. D-Glycerate + NAD+ <=> Hydroxypyruvate + NADH + H+ (R01388, EC 1.1.1.26). Catalysed by glyoxylate reductase: BCB70_07110.
  D-Glycerate <=> 2-Phospho-D-glycerate. D-Glycerate + ATP <=> 2-Phospho-D-glycerate + ADP (R08572, EC 2.7.1.165). Catalysed by glycerate 2-kinase: BCB70_06845.
  Glycolate + Oxygen <=> Glyoxylate + Hydrogen peroxide (R00475, EC 1.1.3.15). Catalysed by glycolate dehydrogenase iron-sulfur subunit: BCB70_00490.
  Glyoxylate + L-Glutamate <=> 2-Oxoglutarate + Glycine. Glycine + 2-Oxoglutarate <=> Glyoxylate + L-Glutamate (R00372, EC 2.6.1.-). Catalysed by 2-aminoadipate transaminase: BCB70_06655.
  Glyoxylate <=> Glycine. L-Alanine + Glyoxylate <=> Pyruvate + Glycine (R00369, EC 2.6.1.-). Catalysed by 2-aminoadipate transaminase: BCB70_06655.
  Malonyl-[acp] methyl ester <=> 3-Ketoglutaryl-[acp] methyl ester. Malonyl-[acp] methyl ester + Malonyl-[acyl-carrier protein] <=> 3-Ketoglutaryl-[acp] methyl ester + CO2 + Acyl-carrier protein (R10115, EC 2.3.1.179). Catalysed by 3-oxoacyl-[acyl-carrier-protein] synthase II: BCB70_01465.
  3-Ketoglutaryl-[acp] methyl ester <=> 3-Hydroxyglutaryl-[acp] methyl ester. 3-Ketoglutaryl-[acp] methyl ester + NADPH + H+ <=> 3-Hydroxyglutaryl-[acp] methyl ester + NADP+ (R10116, EC 1.1.1.100). Catalysed by 3-oxoacyl-[acyl-carrier protein] reductase: BCB70_09315.
  Glutaryl-[acp] methyl ester <=> 3-Ketopimeloyl-[acp] methyl ester. Glutaryl-[acp] methyl ester + Malonyl-[acyl-carrier protein] <=> 3-Ketopimeloyl-[acp] methyl ester + CO2 + Acyl-carrier protein (R10119, EC 2.3.1.179). Catalysed by 3-oxoacyl-[acyl-carrier-protein] synthase II: BCB70_01465.
  3-Ketopimeloyl-[acp] methyl ester <=> 3-Hydroxypimeloyl-[acp] methyl ester. 3-Ketopimeloyl-[acp] methyl ester + NADPH + H+ <=> 3-Hydroxypimeloyl-[acp] methyl ester + NADP+ (R10120, EC 1.1.1.100). Catalysed by 3-oxoacyl-[acyl-carrier protein] reductase: BCB70_09315.
  D-Ribulose 1-phosphate <=> Glycerone phosphate. D-Ribulose 1-phosphate <=> Glycerone phosphate + Glycolaldehyde (R12696, EC 4.1.2.17). Catalysed by L-fuculose-phosphate aldolase: BCB70_00845, BCB70_02760, BCB70_06405.
  2-Methoxy-6-all-trans-polyprenyl-1,4-benzoquinol <=> 5-Methoxy-2-methyl-3-(all-trans-polyprenyl)benzene-1,4-diol. S-Adenosyl-L-methionine + 2-Methoxy-6-all-trans-polyprenyl-1,4-benzoquinol <=> S-Adenosyl-L-homocysteine + 5-Methoxy-2-methyl-3-(all-trans-polyprenyl)benzene-1,4-diol (R09737, EC 2.1.1.201). Catalysed by demethylmenaquinone methyltransferase / 2-methoxy-6-polyprenyl-1,4-benzoquinol methylase: BCB70_08710.
  UDP-glucose <=> UDP-glucuronate. UDP-glucose + H2O + 2 NAD+ <=> UDP-glucuronate + 2 NADH + 2 H+ (R00286, EC 1.1.1.22). Catalysed by UDPglucose 6-dehydrogenase: BCB70_11685.
  Xylitol <=> D-Xylulose. Xylitol + NAD+ <=> D-Xylulose + NADH + H+ (R01896, EC 1.1.1.14). Catalysed by L-iditol 2-dehydrogenase: BCB70_01100, BCB70_06395, BCB70_11780.
  trans-Cinnamate <=> cis-3-(3-Carboxyethenyl)-3,5-cyclohexadiene-1,2-diol. trans-Cinnamate + Oxygen + NADH + H+ <=> cis-3-(3-Carboxyethenyl)-3,5-cyclohexadiene-1,2-diol + NAD+ (R06783, EC 1.14.12.19). Catalysed by 3-phenylpropionate/trans-cinnamate dioxygenase ferredoxin reductase component: BCB70_05925; 3-phenylpropionate/trans-cinnamate dioxygenase ferredoxin component: BCB70_10655.
  (Z)-But-2-ene-1,2,3-tricarboxylate <=> (2S,3R)-3-Hydroxybutane-1,2,3-tricarboxylate. (2S,3R)-3-Hydroxybutane-1,2,3-tricarboxylate <=> (Z)-But-2-ene-1,2,3-tricarboxylate + H2O (R04425, EC 4.2.1.99). Catalysed by aconitate hydratase A / 2-methylisocitrate dehydratase: BCB70_01905.
  L-Leucine <=> 4-Methyl-2-oxopentanoate. L-Leucine + 2-Oxoglutarate <=> 4-Methyl-2-oxopentanoate + L-Glutamate (R01090, EC 2.6.1.42). Catalysed by branched-chain amino acid aminotransferase: BCB70_03465.
  4-Methyl-2-oxopentanoate + Thiamin diphosphate <=> 3-Methyl-1-hydroxybutyl-ThPP + CO2 (R07601, EC 1.2.4.4). Catalysed by 2-oxoisovalerate dehydrogenase E1 component subunit alpha: BCB70_07950; 2-oxoisovalerate dehydrogenase E1 component subunit beta: BCB70_07955.
  3-Methyl-1-hydroxybutyl-ThPP + Enzyme N6-(lipoyl)lysine <=> [Dihydrolipoyllysine-residue (2-methylpropanoyl)transferase] S-(3-methylbutanoyl)dihydrolipoyllysine + Thiamin diphosphate (R07602, EC 1.2.4.4). Catalysed by 2-oxoisovalerate dehydrogenase E1 component subunit alpha: BCB70_07950; 2-oxoisovalerate dehydrogenase E1 component subunit beta: BCB70_07955.
  [Dihydrolipoyllysine-residue (2-methylpropanoyl)transferase] S-(3-methylbutanoyl)dihydrolipoyllysine <=> 3-Methylbutanoyl-CoA + Enzyme N6-(dihydrolipoyl)lysine. 3-Methylbutanoyl-CoA + Enzyme N6-(dihydrolipoyl)lysine <=> CoA + [Dihydrolipoyllysine-residue (2-methylpropanoyl)transferase] S-(3-methylbutanoyl)dihydrolipoyllysine (R04097, EC 2.3.1.168). Catalysed by 2-oxoisovalerate dehydrogenase E2 component (dihydrolipoyl transacylase): BCB70_07960.
  Anthraniloyl-CoA <=> 2-Methylquinolin-4-ol. Anthraniloyl-CoA + 2 Malonyl-CoA <=> 2-Methylquinolin-4-ol + 3 CO2 + 3 CoA (R12049, EC 2.3.1.-). Catalysed by acyl carrier protein: BCB70_01470.
  Indoleglycerol phosphate <=> Indole. Indoleglycerol phosphate <=> Indole + D-Glyceraldehyde 3-phosphate (R02340, EC 4.2.1.20). Catalysed by tryptophan synthase alpha chain: BCB70_02275.
  2-Dehydropantoate <=> (R)-Pantoate. (R)-Pantoate + NADP+ <=> 2-Dehydropantoate + NADPH + H+ (R02472, EC 1.1.1.169). Catalysed by 2-dehydropantoate 2-reductase: BCB70_01485.
  Nitrite <=> Nitric oxide. Nitric oxide + H2O + Ferricytochrome c <=> Nitrite + Ferrocytochrome c + H+ (R00783, EC 1.7.2.1). Catalysed by nitrite reductase (NO-forming): BCB70_06185.
  Nitrite <=> Nitric oxide. Nitric oxide + H2O + Oxidized azurin <=> Nitrite + Reduced azurin + H+ (R00785, EC 1.7.2.1). Catalysed by nitrite reductase (NO-forming): BCB70_06185.
  Nitric oxide <=> Nitrous oxide. 2 Nitric oxide + 2 Ferrocytochrome c + 2 H+ <=> Nitrous oxide + 2 Ferricytochrome c + H2O (R00294, EC 1.7.2.5). Catalysed by nitric oxide reductase subunit B: BCB70_08565.
  5,10-Methylenetetrahydrofolate <=> 5-Methyltetrahydrofolate. 5-Methyltetrahydrofolate + NAD+ <=> 5,10-Methylenetetrahydrofolate + NADH + H+ (R07168, EC 1.5.1.54). Catalysed by methylenetetrahydrofolate reductase (NADH): BCB70_00255.
  2-Oxo-3-hydroxy-4-phosphobutanoate <=> O-Phospho-4-hydroxy-L-threonine. O-Phospho-4-hydroxy-L-threonine + 2-Oxoglutarate <=> 2-Oxo-3-hydroxy-4-phosphobutanoate + L-Glutamate (R05085, EC 2.6.1.52). Catalysed by phosphoserine aminotransferase: BCB70_04045.
  Thiamin monophosphate <=> Thiamine. Thiamin monophosphate + H2O <=> Thiamine + Orthophosphate (R02135, EC 3.1.3.100). Catalysed by ribosome biogenesis GTPase / thiamine phosphate phosphatase: BCB70_02995.
  3-Ureidopropionate <=> beta-Alanine. 3-Ureidopropionate + H2O <=> beta-Alanine + CO2 + Ammonia (R00905, EC 3.5.1.6). Catalysed by beta-ureidopropionase / N-carbamoyl-L-amino-acid hydrolase: BCB70_07600.
  (R)-3-Ureidoisobutyrate <=> (R)-3-Amino-2-methylpropanoate. (R)-3-Ureidoisobutyrate + H2O <=> (R)-3-Amino-2-methylpropanoate + CO2 + Ammonia (R04666, EC 3.5.1.6). Catalysed by beta-ureidopropionase / N-carbamoyl-L-amino-acid hydrolase: BCB70_07600.
  L-Threonine <=> 2-Oxobutanoate. L-Threonine <=> 2-Oxobutanoate + Ammonia (R00996, EC 4.3.1.19). Catalysed by threonine dehydratase: BCB70_04840.
  (Gal)1 (GlcNAc)2 (S)1 <=> (Gal)1 (GlcNAc)1 (S)1. G13074 + H2O <=> G01391 + N-Acetyl-D-glucosamine (R07809, EC 3.2.1.52). Catalysed by hexosaminidase: BCB70_06290, BCB70_09285.
  (Gal)1 (GlcNAc)2 (S)2 <=> (Gal)1 (GlcNAc)1 (S)1. G13073 + H2O <=> G01391 + N-Acetyl-D-glucosamine 6-sulfate (R07810, EC 3.2.1.52). Catalysed by hexosaminidase: BCB70_06290, BCB70_09285.
  Ammonia <=> L-Glutamine. ATP + L-Glutamate + Ammonia <=> ADP + Orthophosphate + L-Glutamine (R00253, EC 6.3.1.2). Catalysed by glutamine synthetase: BCB70_11995, BCB70_12020.
  Very-long-chain acyl-CoA <=> Very-long-chain alpha-carboxyacyl-CoA. ATP + Very-long-chain acyl-CoA + HCO3- <=> ADP + Orthophosphate + Very-long-chain alpha-carboxyacyl-CoA (R13256, EC 6.4.1.-). Catalysed by acetyl-CoA/propionyl-CoA/long-chain acyl-CoA carboxylase, biotin carboxylase, biotin carboxyl carrier protein: BCB70_09795; propionyl-CoA/long-chain acyl-CoA carboxylase carboxyl transferase subunit: BCB70_09880.
  Chorismate <=> Anthranilate. Chorismate + Ammonia <=> Anthranilate + Pyruvate + H2O (R00985, EC 4.1.3.27). Catalysed by anthranilate synthase component I: BCB70_02250.
  Chorismate <=> Anthranilate. Chorismate + L-Glutamine <=> Anthranilate + Pyruvate + L-Glutamate (R00986, EC 4.1.3.27). Catalysed by anthranilate synthase component I: BCB70_02250.
  Anthranilate <=> N-(5-Phospho-D-ribosyl)anthranilate. N-(5-Phospho-D-ribosyl)anthranilate + Diphosphate <=> Anthranilate + 5-Phospho-alpha-D-ribose 1-diphosphate (R01073, EC 2.4.2.18). Catalysed by anthranilate phosphoribosyltransferase: BCB70_00155.
  N-(5-Phospho-D-ribosyl)anthranilate <=> 1-(2-Carboxyphenylamino)-1-deoxy-D-ribulose 5-phosphate (R03509, EC 5.3.1.24). Catalysed by phosphoribosyl isomerase A: BCB70_02370.
  1-(2-Carboxyphenylamino)-1-deoxy-D-ribulose 5-phosphate <=> Indoleglycerol phosphate. 1-(2-Carboxyphenylamino)-1-deoxy-D-ribulose 5-phosphate <=> Indoleglycerol phosphate + CO2 + H2O (R03508, EC 4.1.1.48). Catalysed by indole-3-glycerol phosphate synthase: BCB70_02265.
  Indoleglycerol phosphate <=> L-Tryptophan. L-Serine + Indoleglycerol phosphate <=> L-Tryptophan + D-Glyceraldehyde 3-phosphate + H2O (R02722, EC 4.2.1.20). Catalysed by tryptophan synthase alpha chain: BCB70_02275.
  (2R)-3-Sulfolactate <=> 3-Sulfopyruvate. (2R)-3-Sulfolactate + NAD+ <=> 3-Sulfopyruvate + NADH + H+ (R07136, EC 1.1.1.37). Catalysed by malate dehydrogenase: BCB70_09675.
  3-Oxopropanoate <=> Acetyl-CoA. 3-Oxopropanoate + CoA + NAD+ <=> Acetyl-CoA + CO2 + NADH + H+ (R00705, EC 1.2.1.18, 1.2.1.27). Catalysed by malonate-semialdehyde dehydrogenase (acetylating) / methylmalonate-semialdehyde dehydrogenase: BCB70_04160.
  3-Oxopropanoate <=> Acetyl-CoA. 3-Oxopropanoate + CoA + NADP+ <=> Acetyl-CoA + CO2 + NADPH + H+ (R00706, EC 1.2.1.18). Catalysed by malonate-semialdehyde dehydrogenase (acetylating) / methylmalonate-semialdehyde dehydrogenase: BCB70_04160.
  O-Phospho-L-homoserine <=> L-Threonine. O-Phospho-L-homoserine + H2O <=> L-Threonine + Orthophosphate (R01466, EC 4.2.3.1). Catalysed by threonine synthase: BCB70_02925.
  Nitrate <=> Nitrite. Nitrite + Acceptor + H2O <=> Nitrate + Reduced acceptor (R00798, EC 1.7.99.-). Catalysed by nitrate reductase / nitrite oxidoreductase, beta subunit: BCB70_03890; nitrate reductase gamma subunit: BCB70_03900.
  (GalNAc)2 (GlcA)1 (S)1 <=> DWA-2. G13043 + H2O <=> DWA-2 + N-Acetylgalactosamine (R07824, EC 3.2.1.35). Catalysed by hyaluronoglucosaminidase: BCB70_12070.
  D-Galacturonate <=> D-Tagaturonate (R01983, EC 5.3.1.12). Catalysed by glucuronate isomerase: BCB70_06720.
  L-Serine <=> Pyruvate. L-Serine <=> Pyruvate + Ammonia (R00220, EC 4.3.1.17, 4.3.1.19). Catalysed by L-serine dehydratase: BCB70_04510; threonine dehydratase: BCB70_04840.
  8-Amino-7-(carboxyamino)nonanoate <=> Dethiobiotin. 8-Amino-7-(carboxyamino)nonanoate + ATP <=> Dethiobiotin + ADP + Orthophosphate (R12934, EC 6.3.3.3). Catalysed by dethiobiotin synthetase: BCB70_01385.
  D-Glucose 1-phosphate <=> dTDP-glucose. dTTP + D-Glucose 1-phosphate <=> Diphosphate + dTDP-glucose (R02328, EC 2.7.7.24). Catalysed by glucose-1-phosphate thymidylyltransferase: BCB70_06900.
  UDP-2-acetamido-3-amino-2,3-dideoxy-alpha-D-glucuronate <=> UDP-2,3-diacetamido-2,3-dideoxy-alpha-D-glucuronate. Acetyl-CoA + UDP-2-acetamido-3-amino-2,3-dideoxy-alpha-D-glucuronate <=> CoA + UDP-2,3-diacetamido-2,3-dideoxy-alpha-D-glucuronate (R10100, EC 2.3.1.201). Catalysed by UDP-2-acetamido-3-amino-2,3-dideoxy-glucuronate N-acetyltransferase: BCB70_05950.
  Decaprenol phosphate + UDP-N-acetyl-D-glucosamine <=> GlcNAc-pyrophosphoryldecaprenol. UDP-N-acetyl-D-glucosamine + Decaprenol phosphate <=> UMP + GlcNAc-pyrophosphoryldecaprenol (R12075, EC 2.7.8.35). Catalysed by UDP-GlcNAc:undecaprenyl-phosphate/decaprenyl-phosphate GlcNAc-1-phosphate transferase: BCB70_02885.
  N-Acetyl-alpha-D-galactosamine 1-phosphate <=> UDP-N-acetyl-D-galactosamine. UTP + N-Acetyl-alpha-D-galactosamine 1-phosphate <=> Diphosphate + UDP-N-acetyl-D-galactosamine (R10183, EC 2.7.7.83). Catalysed by UDP-N-acetylglucosamine/UDP-N-acetylgalactosamine diphosphorylase: BCB70_01120.
  N-Acetylputrescine <=> N4-Acetylaminobutanal. N-Acetylputrescine + H2O + Oxygen <=> N4-Acetylaminobutanal + Ammonia + Hydrogen peroxide (R04025, EC 1.4.3.4). Catalysed by monoamine oxidase: BCB70_05330.
  1-Acyl-sn-glycerol 3-phosphate <=> Phosphatidate. Phosphatidate + CoA <=> 1-Acyl-sn-glycerol 3-phosphate + Acyl-CoA (R02241, EC 2.3.1.51). Catalysed by 1-acyl-sn-glycerol-3-phosphate acyltransferase: BCB70_00205, BCB70_03420, BCB70_07195, BCB70_11090.
  (S)-1-Pyrroline-5-carboxylate <=> L-Proline. L-Proline + NAD+ <=> (S)-1-Pyrroline-5-carboxylate + NADH + H+ (R01248, EC 1.5.1.2). Catalysed by pyrroline-5-carboxylate reductase: BCB70_04890.
  Phosphatidate <=> CDP-diacylglycerol. CTP + Phosphatidate <=> Diphosphate + CDP-diacylglycerol (R01799, EC 2.7.7.41). Catalysed by phosphatidate cytidylyltransferase: BCB70_10845.
  Fe-coproporphyrin III <=> Heme. Fe-coproporphyrin III + 2 S-Adenosyl-L-methionine <=> Heme + 2 CO2 + 2 5'-Deoxyadenosine + 2 L-Methionine (R12002, EC 1.3.98.6). Catalysed by AdoMet-dependent heme synthase: BCB70_07940.
  L-Ornithine <=> D-Ornithine (R00672, EC 5.1.1.12). Catalysed by ornithine racemase: BCB70_06930.
  L-Arogenate <=> L-Phenylalanine. L-Arogenate <=> L-Phenylalanine + H2O + CO2 (R00691, EC 4.2.1.51). Catalysed by prephenate dehydratase: BCB70_07290.
  Nitrate <=> Nitrite. Nitrate + Hydroquinone <=> Nitrite + Quinone + H2O (R09497, EC 1.7.5.1). Catalysed by nitrate reductase / nitrite oxidoreductase, beta subunit: BCB70_03890; nitrate reductase gamma subunit: BCB70_03900.
  UDP-N-acetyl-alpha-D-glucosamine <=> UDP-N-acetyl-D-mannosamine (R00420, EC 5.1.3.14). Catalysed by UDP-N-acetylglucosamine 2-epimerase (non-hydrolysing): BCB70_05880.
  Hexadecanoic acid <=> Palmitoyl-CoA. ATP + Hexadecanoic acid + CoA <=> AMP + Palmitoyl-CoA + Diphosphate (R01280, EC 6.2.1.3). Catalysed by long-chain-fatty-acid---CoA ligase: BCB70_07210, BCB70_10375.
  Ubiquinone + NADH + H+ => Ubiquinol + NAD+. Ubiquinone + NADH + H+ + 4 H+ <=> Ubiquinol + NAD+ + 4 H+ (R11945, EC 7.1.1.2). Catalysed by NADH-quinone oxidoreductase subunit A: BCB70_08740; NADH-quinone oxidoreductase subunit B: BCB70_08745, BCB70_08890; NADH-quinone oxidoreductase subunit C: BCB70_08750, BCB70_08895; NADH-quinone oxidoreductase subunit D: BCB70_05110, BCB70_08755; NADH-quinone oxidoreductase subunit E: BCB70_08760; NADH-quinone oxidoreductase subunit F: BCB70_08765; NADH-quinone oxidoreductase subunit G: BCB70_08770; NADH-quinone oxidoreductase subunit H: BCB70_08775; NADH-quinone oxidoreductase subunit I: BCB70_08780, BCB70_08900; NADH-quinone oxidoreductase subunit J: BCB70_08785; NADH-quinone oxidoreductase subunit K: BCB70_08790; NADH-quinone oxidoreductase subunit L: BCB70_08795; NADH-quinone oxidoreductase subunit M: BCB70_08800; NADH-quinone oxidoreductase subunit N: BCB70_08805.
  D-Ribose 5-phosphate <=> 5-Phospho-alpha-D-ribose 1-diphosphate. ATP + D-Ribose 5-phosphate <=> AMP + 5-Phospho-alpha-D-ribose 1-diphosphate (R01049, EC 2.7.6.1). Catalysed by ribose-phosphate pyrophosphokinase: BCB70_03755.
  D-Ribose 5-phosphate + D-Glyceraldehyde 3-phosphate + L-Glutamine <=> Pyridoxal phosphate. D-Ribose 5-phosphate + D-Glyceraldehyde 3-phosphate + L-Glutamine <=> Pyridoxal phosphate + L-Glutamate + 3 H2O + Orthophosphate (R10089, EC 4.3.3.6). Catalysed by pyridoxal 5'-phosphate synthase pdxS subunit: BCB70_01370; pyridoxal 5'-phosphate synthase pdxT subunit: BCB70_01375.
  2-Oxoadipate <=> Glutaryl-CoA. 2-Oxoadipate + CoA + NAD+ <=> Glutaryl-CoA + CO2 + NADH + H+ (R01933, EC 1.2.1.-). Catalysed by dihydrolipoyl dehydrogenase: BCB70_02745.
  Malonyl-[acyl-carrier protein] + Hexadecanoyl-[acp] <=> 3-Oxostearoyl-[acp]. Hexadecanoyl-[acp] + Malonyl-[acyl-carrier protein] <=> 3-Oxostearoyl-[acp] + Acyl-carrier protein + CO2 (R07762, EC 2.3.1.179). Catalysed by 3-oxoacyl-[acyl-carrier-protein] synthase II: BCB70_01465.
  3-Oxostearoyl-[acp] <=> (3R)-3-Hydroxyoctadecanoyl-[acyl-carrier protein]. 3-Oxostearoyl-[acp] + NADPH + H+ <=> (3R)-3-Hydroxyoctadecanoyl-[acyl-carrier protein] + NADP+ (R07763, EC 1.1.1.100). Catalysed by 3-oxoacyl-[acyl-carrier protein] reductase: BCB70_09315.
  CoA <=> Acyl-carrier protein. CoA + Apo-[acyl-carrier protein] <=> Adenosine 3',5'-bisphosphate + Acyl-carrier protein (R01625, EC 2.7.8.7, 2.7.8.-). Catalysed by holo-[acyl-carrier protein] synthase: BCB70_09405; 4'-phosphopantetheinyl transferase: BCB70_12140.
  Acetyl-CoA <=> Malonyl-CoA. Malonyl-CoA + Pyruvate <=> Acetyl-CoA + Oxaloacetate (R00353, EC 2.1.3.1). Catalysed by methylmalonyl-CoA carboxyltransferase 5S subunit: BCB70_08380; methylmalonyl-CoA carboxyltransferase 12S subunit: BCB70_08385, BCB70_08390; methylmalonyl-CoA carboxyltransferase 1.3S subunit: BCB70_08395.
  Propanoyl-CoA <=> (S)-Methylmalonyl-CoA. (S)-Methylmalonyl-CoA + Pyruvate <=> Propanoyl-CoA + Oxaloacetate (R00930, EC 2.1.3.1). Catalysed by methylmalonyl-CoA carboxyltransferase 5S subunit: BCB70_08380.
  Propanoyl-CoA <=> Enzyme N6-(S-propyldihydrolipoyl)lysine. Propanoyl-CoA + Enzyme N6-(dihydrolipoyl)lysine <=> CoA + Enzyme N6-(S-propyldihydrolipoyl)lysine (R10998, EC 2.3.1.168). Catalysed by 2-oxoisovalerate dehydrogenase E2 component (dihydrolipoyl transacylase): BCB70_07960.
  Fumarate <=> L-Aspartate. L-Aspartate <=> Fumarate + Ammonia (R00490, EC 4.3.1.1). Catalysed by aspartate ammonia-lyase: BCB70_06175.
  L-Glutamate <=> L-Glutamine. L-Glutamine + H2O <=> L-Glutamate + Ammonia (R00256, EC 3.5.1.2, 6.3.5.5). Catalysed by carbamoyl-phosphate synthase large subunit: BCB70_01560; carbamoyl-phosphate synthase small subunit: BCB70_01555; phosphoribosylformylglycinamidine synthase subunit PurQ / glutaminase: BCB70_08485.
  L-Glutamate <=> D-Glutamate (R00260, EC 5.1.1.3). Catalysed by glutamate racemase: BCB70_10055.
  2-Oxoglutarate <=> L-Glutamate. 2 L-Glutamate + NADP+ <=> L-Glutamine + 2-Oxoglutarate + NADPH + H+ (R00114, EC 1.4.1.13). Catalysed by glutamate synthase (NADPH) large chain: BCB70_02285; glutamate synthase (NADPH) small chain: gltD.
  L-Glutamate <=> (S)-1-Pyrroline-5-carboxylate. (S)-1-Pyrroline-5-carboxylate + NAD+ + 2 H2O <=> L-Glutamate + NADH + H+ (R00707, EC 1.2.1.88). Catalysed by RHH-type transcriptional regulator, proline utilization regulon repressor / proline dehydrogenase / delta 1-pyrroline-5-carboxylate dehydrogenase: BCB70_11775.
  2-Oxoglutarate <=> L-Glutamate. L-Glutamate + NAD+ + H2O <=> 2-Oxoglutarate + Ammonia + NADH + H+ (R00243, EC 1.4.1.2). Catalysed by glutamate dehydrogenase: BCB70_03195.
  L-erythro-4-Hydroxyglutamate <=> L-1-Pyrroline-3-hydroxy-5-carboxylate. L-1-Pyrroline-3-hydroxy-5-carboxylate + NAD+ + 2 H2O <=> L-erythro-4-Hydroxyglutamate + NADH + H+ (R04444, EC 1.2.1.88). Catalysed by RHH-type transcriptional regulator, proline utilization regulon repressor / proline dehydrogenase / delta 1-pyrroline-5-carboxylate dehydrogenase: BCB70_11775.
  L-erythro-4-Hydroxyglutamate <=> L-1-Pyrroline-3-hydroxy-5-carboxylate. L-1-Pyrroline-3-hydroxy-5-carboxylate + NADP+ + 2 H2O <=> L-erythro-4-Hydroxyglutamate + NADPH + H+ (R04445, EC 1.2.1.88). Catalysed by RHH-type transcriptional regulator, proline utilization regulon repressor / proline dehydrogenase / delta 1-pyrroline-5-carboxylate dehydrogenase: BCB70_11775.
  L-erythro-4-Hydroxyglutamate <=> L-4-Hydroxyglutamate semialdehyde. L-erythro-4-Hydroxyglutamate + NADH + H+ <=> L-4-Hydroxyglutamate semialdehyde + NAD+ + H2O (R05051, EC 1.2.1.88). Catalysed by RHH-type transcriptional regulator, proline utilization regulon repressor / proline dehydrogenase / delta 1-pyrroline-5-carboxylate dehydrogenase: BCB70_11775.
  Glyoxylate <=> Glycolate. Glycolate + Acceptor <=> Glyoxylate + Reduced acceptor (R00476, EC 1.1.99.14). Catalysed by glycolate dehydrogenase iron-sulfur subunit: BCB70_00490.
  Pyridoxine <=> Pyridoxine phosphate. ATP + Pyridoxine <=> ADP + Pyridoxine phosphate (R01909, EC 2.7.1.35). Catalysed by pyridoxine kinase: BCB70_02735, BCB70_09815.
  Glycine <=> L-2-Amino-3-oxobutanoic acid. Acetyl-CoA + Glycine <=> CoA + L-2-Amino-3-oxobutanoic acid (R00371, EC 2.3.1.29). Catalysed by glycine C-acetyltransferase: BCB70_04480.
  L-Threonine <=> L-2-Amino-3-oxobutanoic acid. L-Threonine + NAD+ <=> L-2-Amino-3-oxobutanoic acid + NADH + H+ (R01465, EC 1.1.1.103). Catalysed by threonine 3-dehydrogenase: BCB70_04485.
  Ammonia <=> Carbamoyl phosphate. ATP + Ammonia + HCO3- <=> ADP + Carbamoyl phosphate + H2O (R00150, EC 2.7.2.2). Catalysed by carbamate kinase: BCB70_11640.
  Pyruvate <=> (R)-Lactate. (R)-Lactate + Acceptor <=> Pyruvate + Reduced acceptor (R00297, EC 1.1.99.6). Catalysed by D-lactate dehydrogenase: BCB70_00495.
  Pyruvate <=> (S)-Lactate. (S)-Lactate + NAD+ <=> Pyruvate + NADH + H+ (R00703, EC 1.1.1.27). Catalysed by L-lactate dehydrogenase: BCB70_00910, BCB70_06550, BCB70_08655.
  Pyruvate <=> L-Cysteine. L-Cysteine + H2O <=> Hydrogen sulfide + Pyruvate + Ammonia (R00782, EC 4.4.1.13). Catalysed by cysteine-S-conjugate beta-lyase: BCB70_07520.
  L-Cystine <=> Thiocysteine. L-Cystine + H2O <=> Pyruvate + Ammonia + Thiocysteine (R02408, EC 4.4.1.13). Catalysed by cysteine-S-conjugate beta-lyase: BCB70_07520.
  D-Alanine <=> D-Alanyl-D-alanine. ATP + 2 D-Alanine <=> ADP + Orthophosphate + D-Alanyl-D-alanine (R01150, EC 6.3.2.4). Catalysed by D-alanine-D-alanine ligase: BCB70_03415, BCB70_06650.
  Pyruvate <=> Acetate. Pyruvate + Ubiquinone + H2O <=> Acetate + Ubiquinol + CO2 (R03145, EC 1.2.5.1). Catalysed by pyruvate dehydrogenase (quinone): BCB70_11080.
  L-Cysteine + [Enzyme]-cysteine <=> [Enzyme]-S-sulfanylcysteine. [Enzyme]-cysteine + L-Cysteine <=> [Enzyme]-S-sulfanylcysteine + L-Alanine (R07460, EC 2.8.1.7). Catalysed by cysteine desulfurase: BCB70_02190.
  Oxaloacetate <=> Phosphoenolpyruvate. Diphosphate + Oxaloacetate <=> Orthophosphate + Phosphoenolpyruvate + CO2 (R00346, EC 4.1.1.38). Catalysed by phosphoenolpyruvate carboxykinase (diphosphate): BCB70_06670.
  Phosphoenolpyruvate <=> Pyruvate. Nucleoside triphosphate + Pyruvate <=> NDP + Phosphoenolpyruvate (R02320, EC 2.7.1.40). Catalysed by pyruvate kinase: BCB70_00440.
  Oxaloacetate <=> L-Aspartate. L-Aspartate + H2O + Oxygen <=> Oxaloacetate + Ammonia + Hydrogen peroxide (R00357, EC 1.4.3.16). Catalysed by L-aspartate oxidase: BCB70_01280.
  Oxaloacetate <=> Pyruvate. Oxaloacetate + 2 Sodium cation <=> Pyruvate + CO2 + 2 Sodium cation (R12212, EC 7.2.4.2). Catalysed by carboxybiotin decarboxylase: BCB70_10690.
  Glyoxylate <=> Glycolate. Glycolate + NAD+ <=> Glyoxylate + NADH + H+ (R00717, EC 1.1.1.26). Catalysed by glyoxylate reductase: BCB70_07110.
  2-Oxoglutarate <=> Succinyl-CoA. 2-Oxoglutarate + CoA + NAD+ <=> Succinyl-CoA + CO2 + NADH + H+ (R08549, EC 1.2.1.105). Catalysed by dihydrolipoyl dehydrogenase: BCB70_02745; multifunctional 2-oxoglutarate metabolism enzyme: kgd.
  D-Glutamate <=> D-Glutamine. D-Glutamine + H2O <=> D-Glutamate + Ammonia (R01579, EC 3.5.1.2). Catalysed by phosphoribosylformylglycinamidine synthase subunit PurQ / glutaminase: BCB70_08485.
  (S)-Methylmalonate semialdehyde <=> Propanoyl-CoA. (S)-Methylmalonate semialdehyde + CoA + NAD+ <=> Propanoyl-CoA + CO2 + NADH + H+ (R00935, EC 1.2.1.27). Catalysed by malonate-semialdehyde dehydrogenase (acetylating) / methylmalonate-semialdehyde dehydrogenase: BCB70_04160.
  2-Methylpropanoyl-CoA <=> [Dihydrolipoyllysine-residue (2-methylpropanoyl)transferase] S-(2-methylpropanoyl)dihydrolipoyllysine. 2-Methylpropanoyl-CoA + Enzyme N6-(dihydrolipoyl)lysine <=> CoA + [Dihydrolipoyllysine-residue (2-methylpropanoyl)transferase] S-(2-methylpropanoyl)dihydrolipoyllysine (R02662, EC 2.3.1.168). Catalysed by 2-oxoisovalerate dehydrogenase E2 component (dihydrolipoyl transacylase): BCB70_07960.
  2-Phenylacetamide <=> Phenylacetic acid. 2-Phenylacetamide + H2O <=> Phenylacetic acid + Ammonia (R02540, EC 3.5.1.4). Catalysed by amidase: BCB70_08150.
  Maleylpyruvate <=> 3-Fumarylpyruvate (R03868, EC 5.2.1.4). Catalysed by maleylpyruvate isomerase: BCB70_00630.
  Itaconate <=> Itaconyl-CoA. ATP + Itaconate + CoA <=> ADP + Orthophosphate + Itaconyl-CoA (R02404, EC 6.2.1.5). Catalysed by succinyl-CoA synthetase alpha subunit: BCB70_09605; succinyl-CoA synthetase beta subunit: BCB70_09600.
  2-Deoxy-5-keto-D-gluconic acid 6-phosphate <=> 2-Deoxy-5-keto-D-gluconic acid. 2-Deoxy-5-keto-D-gluconic acid + ATP <=> 2-Deoxy-5-keto-D-gluconic acid 6-phosphate + ADP (R05661, EC 2.7.1.92). Catalysed by 5-dehydro-2-deoxygluconokinase: BCB70_04185.
  D-Fructose 6-phosphate <=> D-Fructose 1,6-bisphosphate. Diphosphate + D-Fructose 6-phosphate <=> Orthophosphate + D-Fructose 1,6-bisphosphate (R00764, EC 2.7.1.90). Catalysed by diphosphate-dependent phosphofructokinase: BCB70_02050; ATP-dependent phosphofructokinase / diphosphate-dependent phosphofructokinase: BCB70_06195.
  D-Ribulose 5-phosphate <=> D-Ribulose. ATP + D-Ribulose <=> ADP + D-Ribulose 5-phosphate (R01526, EC 2.7.1.16). Catalysed by L-ribulokinase: BCB70_06765.
  GTP <=> Guanosine 3'-diphosphate 5'-triphosphate. ATP + GTP <=> AMP + Guanosine 3'-diphosphate 5'-triphosphate (R00429, EC 2.7.6.5). Catalysed by GTP diphosphokinase / guanosine-3',5'-bis(diphosphate) 3'-diphosphatase: BCB70_02420.
  Guanosine 3'-diphosphate 5'-triphosphate <=> Guanosine 3',5'-bis(diphosphate). Guanosine 3'-diphosphate 5'-triphosphate + H2O <=> Guanosine 3',5'-bis(diphosphate) + Orthophosphate (R03409, EC 3.6.1.11, 3.6.1.40). Catalysed by exopolyphosphatase / guanosine-5'-triphosphate,3'-diphosphate pyrophosphatase: BCB70_03675.
  Guanosine 3',5'-bis(diphosphate) <=> GDP. Guanosine 3',5'-bis(diphosphate) + H2O <=> GDP + Diphosphate (R00336, EC 3.1.7.2). Catalysed by GTP diphosphokinase / guanosine-3',5'-bis(diphosphate) 3'-diphosphatase: BCB70_02420.
